One subsystem of SRR9274769.asm1 (Gibbons-Lab/2021_microbiome_course_data), a genome-scale metabolic model of an organism or community that the file does not name: 11 reactions and 7 genes.
The model file names no subsystems; reactions are grouped by the subsystem or pathway that their identifiers have in BiGG, VMH, KEGG or MetaCyc, so a group may be only a fragment of its pathway.

1. DGTP:pyruvate 2-O-phosphotransferase, cytosol, EC 2.7.1.40
   DGDP + H+ + Phosphoenolpyruvate → DGTP + Pyruvate  (cytosol)
   Genes: k141_47_194
   Rhea 30791, 30792; KEGG R01858; MetaNetX MNXR95613

2. ANTDR
   ATP + Reduced FMN → DATP + FMN C17H19N4O9P + H2O  (cytosol)
   Genes: k141_97_25

3. AP3S
   ADP + ATP + 4 H+ → P1,P3-Bis(5-adenosyl) triphosphate + Diphosphate  (cytosol)
   Genes: k141_26_11

4. TPHAP
   H2O + P1,P3-Bis(5-adenosyl) triphosphate → ADP + AMP + 5 H+  (cytosol)

5. ATAH_1
   Allantoate + H2O ⇌ (-)-Ureidoglycolate + Urea  (cytosol)

6. Deoxyguanosine kinase, EC 2.7.1.113, 2.7.1.145, 2.7.1.74
   ATP + Deoxyguanosine → ADP + DGMP + H+  (cytosol)
   Genes: k141_19_148
   Rhea 19201, 19202; KEGG R01967; MetaNetX MNXR97323

7. GDPDPKE
   ATP + GTP + 6 H+ → AMP + PppGpp  (cytosol)
   Genes: k141_24_183 or k141_24_211

8. GDTPR
   H2O + PppGpp → 8 H+ + Phosphate + Guanosine 3',5'-bis(diphosphate)  (cytosol)
   Genes: k141_24_183 or k141_29_1

9. PPGPPDPE
   H2O + PppGpp → GTP + 7 H+ + Diphosphate  (cytosol)
   Genes: k141_24_211

10. RNTR2_2
   Reduced FMN + GTP → DGTP + FMN C17H19N4O9P + H2O  (cytosol)
   Genes: k141_97_25

11. DATP:pyruvate O2-phosphotransferase Purine metabolism EC:2.7.1.40
   DADP + H+ + Phosphoenolpyruvate → DATP + Pyruvate  (cytosol)
   Genes: k141_47_194
   Rhea 30727, 30728; KEGG R01138; MetaNetX MNXR97145

Subsystem: Purine metabolism